De Novo Triacylglycerol Biosynthesis TG(22:0/i-13:0/i-14:0) (SMP0102689, PW103729)

Organism: Mus musculus
Category: Metabolic

Description:
A triglyceride (TG, triacylglycerol, TAG, or triacylglyceride) is an ester derived from glycerol and three fatty acids. Triglycerides are the main constituents of body fat in humans and other animals, as well as vegetable fat. They are also present in the blood to enable the bidirectional transference of adipose fat and blood glucose from the liver, and are a major component of human skin oils (Wikipedia). De novo biosynthesis of triglycerides is also known as the phosphatidic acid pathway, and it is mainly associated with the liver and adipose tissue. All membrane-localized enzymes are coloured dark green in the image. First, dihydroxyacetone phosphate (or glycerone phosphate) from glycolysis is used by the cytosolic enzyme glycerol-3-phosphate dehydrogenase [NAD(+)] to synthesize sn-glycerol 3-phosphate. Second, the mitochondrial outer membrane enzyme glycerol-3-phosphate acyltransferase esterifies an acyl-group to the sn-1 position of sn-glycerol 3-phosphate to form 1-acyl-sn-glycerol 3-phosphate (lysophosphatidic acid or LPA). The next three steps are localized to the endoplasmic reticulum membrane. The enzyme 1-acyl-sn-glycerol-3-phosphate acyltransferase converts LPA into phosphatidic acid (1,2-diacyl-sn-glycerol 3-phosphate) by esterifying an acyl-group to the sn-2 position of the glycerol backbone. Next, magnesium-dependent phosphatidate phosphatase catalyzes the conversion of phosphatidic acid into diacylglycerol. Last, the enzyme diacylglycerol O-acyltransferase synthesizes triacylglycerol from diacylglycerol and a fatty acyl-CoA.

Proteins:
Diacylglycerol O-acyltransferase 1 (Dgat1, Q9Z2A7); Glycerol-3-phosphate acyltransferase 1, mitochondrial (Gpam, Q61586); Phosphatidate phosphatase LPIN1 (Lpin1, Q91ZP3); 1-acyl-sn-glycerol-3-phosphate acyltransferase beta (Agpat2, Q8K3K7); Glycerol-3-phosphate dehydrogenase [NAD(+)], cytoplasmic (Gpd1, P13707)

Metabolites:
Coenzyme A; DG(22:0/i-13:0/0:0); Dihydroxyacetone phosphate; Docosanoyl-CoA; Glycerol 3-phosphate; Hydrogen Ion; Isotetradecanoyl-CoA; Isotridecanoyl-CoA; LPA(22:0/0:0); NAD; NADH; PA(22:0/i-13:0); Phosphate; TG(22:0/i-13:0/i-14:0); Water

Reactions and transport:
1. NADH + Dihydroxyacetone phosphate + Hydrogen Ion => NAD + Glycerol 3-phosphate; catalyst: Glycerol-3-phosphate dehydrogenase [NAD(+)], cytoplasmic (Gpd1)
2. Docosanoyl-CoA + Glycerol 3-phosphate => Coenzyme A + LPA(22:0/0:0); catalyst: Glycerol-3-phosphate acyltransferase 1, mitochondrial (Gpam)
3. Transport: LPA(22:0/0:0) [Mitochondrial Outer Membrane] => LPA(22:0/0:0) [Endoplasmic Reticulum Membrane]
4. Isotridecanoyl-CoA + LPA(22:0/0:0) => Coenzyme A + PA(22:0/i-13:0); catalyst: 1-acyl-sn-glycerol-3-phosphate acyltransferase beta (Agpat2)
5. Water + PA(22:0/i-13:0) => DG(22:0/i-13:0/0:0) + Phosphate; catalyst: Phosphatidate phosphatase LPIN1 (Lpin1)
6. DG(22:0/i-13:0/0:0) + Isotetradecanoyl-CoA => Coenzyme A + TG(22:0/i-13:0/i-14:0); catalyst: Diacylglycerol O-acyltransferase 1 (Dgat1)

Linked pathways:
Glycolysis via Dihydroxyacetone phosphate